One subsystem of Model Exported from COBRA Toolbox (emilpaulitz/PCM), a genome-scale metabolic model of an organism or community that the file does not name: 5926 reactions and 125 genes (part 115 of 225).

3376. photosystem II, EC 1.10.3.9
   2 H2O, water [chloroplast] + 4 H+, proton [chloroplast] + 4 Photon [chloroplast] + 2 Plastoquinone-9 [chloroplast] + 0.00847227 prot_G00024 [chloroplast] + 0.00585607 prot_G00137 [chloroplast] + 0.00852701 prot_G00232 [chloroplast] + 0.0043989 prot_G00284 [chloroplast] + 0.00411388 prot_G00503 [chloroplast] + 0.00354605 prot_G00579 [chloroplast] + 0.0105973 prot_G00800 [chloroplast] + 0.00334461 prot_G00816 [chloroplast] + 0.00721216 prot_G01079 [chloroplast] + 0.0106965 prot_G01588 [chloroplast] + 0.0170967 prot_G01639 [chloroplast] + 0.0266649 prot_G01698 [chloroplast] + 0.0033811 prot_G01765 [chloroplast] + 0.0144323 prot_P56761 [chloroplast] + 0.00342562 prot_P56779 [chloroplast] + 0.00150243 prot_P56781 [chloroplast] + 0.0025454 prot_P56782 [chloroplast] + 0.00239724 prot_P56790 [chloroplast] + 0.00163125 prot_P60129 [chloroplast] + 0.00139477 prot_P61839 [chloroplast] + 0.00161446 prot_P62095 [chloroplast] + 0.00152104 prot_P62100 [chloroplast] + 0.00138054 prot_P62109 [chloroplast] + 0.00172321 prot_P62113 [chloroplast] -> O2, oxygen [chloroplast] + 4 H+, proton [thylakoidLumen] + 2 Plastoquinol-9 [chloroplast]
   Genes: ATTanz_1_CG10360 and ATTanz_1_CG10540 and ATTanz_1_CG10930 and ATTanz_1_CG11360 and ATTanz_1_1G15490 and ATTanz_1_1G42390 and ATTanz_1_1G59910 and ATTanz_1_1G70640 and ATTanz_1_2G14190 and ATTanz_1_2G29960 and ATTanz_1_3G30260 and ATTanz_1_3G46540 and ATTanz_1_4G28350 and AtCg00070 and AtCg00080 and AtCg00220 and AtCg00270 and AtCg00300 and AtCg00550 and AtCg00560 and AtCg00570 and AtCg00580 and AtCg00690 and AtCg00700
   KEGG R09503; MetaNetX MNXR112923

3377. photosystem II, EC 1.10.3.9
   2 H2O, water [chloroplast] + 4 H+, proton [chloroplast] + 4 Photon [chloroplast] + 2 Plastoquinone-9 [chloroplast] + 0.00847227 prot_G00024 [chloroplast] + 0.00585607 prot_G00137 [chloroplast] + 0.00852701 prot_G00232 [chloroplast] + 0.0043989 prot_G00284 [chloroplast] + 0.00411388 prot_G00503 [chloroplast] + 0.00354605 prot_G00579 [chloroplast] + 0.0105973 prot_G00800 [chloroplast] + 0.00334461 prot_G00816 [chloroplast] + 0.00721216 prot_G01079 [chloroplast] + 0.0162694 prot_G01576 [chloroplast] + 0.0118793 prot_G01589 [chloroplast] + 0.0033811 prot_G01684 [chloroplast] + 0.0266649 prot_G01696 [chloroplast] + 0.0144323 prot_P56761 [chloroplast] + 0.00342562 prot_P56779 [chloroplast] + 0.00150243 prot_P56781 [chloroplast] + 0.0025454 prot_P56782 [chloroplast] + 0.00239724 prot_P56790 [chloroplast] + 0.00163125 prot_P60129 [chloroplast] + 0.00139477 prot_P61839 [chloroplast] + 0.00161446 prot_P62095 [chloroplast] + 0.00152104 prot_P62100 [chloroplast] + 0.00138054 prot_P62109 [chloroplast] + 0.00172321 prot_P62113 [chloroplast] -> O2, oxygen [chloroplast] + 4 H+, proton [thylakoidLumen] + 2 Plastoquinol-9 [chloroplast]
   Genes: ATTanz_1_CG10300 and ATTanz_1_CG10590 and ATTanz_1_CG10730 and ATTanz_1_CG11570 and ATTanz_1_1G15490 and ATTanz_1_1G42390 and ATTanz_1_1G59910 and ATTanz_1_1G70640 and ATTanz_1_2G14190 and ATTanz_1_2G29960 and ATTanz_1_3G30260 and ATTanz_1_3G46540 and ATTanz_1_4G28350 and AtCg00070 and AtCg00080 and AtCg00220 and AtCg00270 and AtCg00300 and AtCg00550 and AtCg00560 and AtCg00570 and AtCg00580 and AtCg00690 and AtCg00700
   KEGG R09503; MetaNetX MNXR112923

3378. photosystem II, EC 1.10.3.9
   2 H2O, water [chloroplast] + 4 H+, proton [chloroplast] + 4 Photon [chloroplast] + 2 Plastoquinone-9 [chloroplast] + 0.00847227 prot_G00024 [chloroplast] + 0.00585607 prot_G00137 [chloroplast] + 0.00852701 prot_G00232 [chloroplast] + 0.0043989 prot_G00284 [chloroplast] + 0.00411388 prot_G00503 [chloroplast] + 0.00354605 prot_G00579 [chloroplast] + 0.0105973 prot_G00800 [chloroplast] + 0.00334461 prot_G00816 [chloroplast] + 0.00721216 prot_G01079 [chloroplast] + 0.0118793 prot_G01589 [chloroplast] + 0.0266649 prot_G01619 [chloroplast] + 0.0033811 prot_G01636 [chloroplast] + 0.0167511 prot_G01767 [chloroplast] + 0.0144323 prot_P56761 [chloroplast] + 0.00342562 prot_P56779 [chloroplast] + 0.00150243 prot_P56781 [chloroplast] + 0.0025454 prot_P56782 [chloroplast] + 0.00239724 prot_P56790 [chloroplast] + 0.00163125 prot_P60129 [chloroplast] + 0.00139477 prot_P61839 [chloroplast] + 0.00161446 prot_P62095 [chloroplast] + 0.00152104 prot_P62100 [chloroplast] + 0.00138054 prot_P62109 [chloroplast] + 0.00172321 prot_P62113 [chloroplast] -> O2, oxygen [chloroplast] + 4 H+, proton [thylakoidLumen] + 2 Plastoquinol-9 [chloroplast]
   Genes: ATTanz_1_CG10300 and ATTanz_1_CG10500 and ATTanz_1_CG11040 and ATTanz_1_CG11350 and ATTanz_1_1G15490 and ATTanz_1_1G42390 and ATTanz_1_1G59910 and ATTanz_1_1G70640 and ATTanz_1_2G14190 and ATTanz_1_2G29960 and ATTanz_1_3G30260 and ATTanz_1_3G46540 and ATTanz_1_4G28350 and AtCg00070 and AtCg00080 and AtCg00220 and AtCg00270 and AtCg00300 and AtCg00550 and AtCg00560 and AtCg00570 and AtCg00580 and AtCg00690 and AtCg00700
   KEGG R09503; MetaNetX MNXR112923

3379. photosystem II, EC 1.10.3.9
   2 H2O, water [chloroplast] + 4 H+, proton [chloroplast] + 4 Photon [chloroplast] + 2 Plastoquinone-9 [chloroplast] + 0.00847227 prot_G00024 [chloroplast] + 0.00585607 prot_G00137 [chloroplast] + 0.00852701 prot_G00232 [chloroplast] + 0.0043989 prot_G00284 [chloroplast] + 0.00411388 prot_G00503 [chloroplast] + 0.00354605 prot_G00579 [chloroplast] + 0.00334461 prot_G00816 [chloroplast] + 0.00721216 prot_G01079 [chloroplast] + 0.0106338 prot_G01365 [chloroplast] + 0.0118793 prot_G01589 [chloroplast] + 0.0033811 prot_G01722 [chloroplast] + 0.0167511 prot_G01767 [chloroplast] + 0.014829 prot_G01779 [chloroplast] + 0.0144323 prot_P56761 [chloroplast] + 0.00342562 prot_P56779 [chloroplast] + 0.00150243 prot_P56781 [chloroplast] + 0.0025454 prot_P56782 [chloroplast] + 0.00239724 prot_P56790 [chloroplast] + 0.00163125 prot_P60129 [chloroplast] + 0.00139477 prot_P61839 [chloroplast] + 0.00161446 prot_P62095 [chloroplast] + 0.00152104 prot_P62100 [chloroplast] + 0.00138054 prot_P62109 [chloroplast] + 0.00172321 prot_P62113 [chloroplast] -> O2, oxygen [chloroplast] + 4 H+, proton [thylakoidLumen] + 2 Plastoquinol-9 [chloroplast]
   Genes: ATTanz_1_CG10300 and ATTanz_1_CG10430 and ATTanz_1_CG11350 and ATTanz_1_CG11460 and ATTanz_1_1G15490 and ATTanz_1_1G42390 and ATTanz_1_1G59910 and ATTanz_1_1G70640 and ATTanz_1_2G14190 and ATTanz_1_2G29960 and ATTanz_1_3G30260 and ATTanz_1_4G28350 and ATTanz_1_5G66040 and AtCg00070 and AtCg00080 and AtCg00220 and AtCg00270 and AtCg00300 and AtCg00550 and AtCg00560 and AtCg00570 and AtCg00580 and AtCg00690 and AtCg00700
   KEGG R09503; MetaNetX MNXR112923

3380. photosystem II, EC 1.10.3.9
   2 H2O, water [chloroplast] + 4 H+, proton [chloroplast] + 4 Photon [chloroplast] + 2 Plastoquinone-9 [chloroplast] + 0.00847227 prot_G00024 [chloroplast] + 0.00585607 prot_G00137 [chloroplast] + 0.00852701 prot_G00232 [chloroplast] + 0.0043989 prot_G00284 [chloroplast] + 0.00411388 prot_G00503 [chloroplast] + 0.00354605 prot_G00579 [chloroplast] + 0.0105973 prot_G00800 [chloroplast] + 0.00334461 prot_G00816 [chloroplast] + 0.00721216 prot_G01079 [chloroplast] + 0.0118793 prot_G01589 [chloroplast] + 0.0170967 prot_G01601 [chloroplast] + 0.0266649 prot_G01619 [chloroplast] + 0.0033811 prot_G01765 [chloroplast] + 0.0144323 prot_P56761 [chloroplast] + 0.00342562 prot_P56779 [chloroplast] + 0.00150243 prot_P56781 [chloroplast] + 0.0025454 prot_P56782 [chloroplast] + 0.00239724 prot_P56790 [chloroplast] + 0.00163125 prot_P60129 [chloroplast] + 0.00139477 prot_P61839 [chloroplast] + 0.00161446 prot_P62095 [chloroplast] + 0.00152104 prot_P62100 [chloroplast] + 0.00138054 prot_P62109 [chloroplast] + 0.00172321 prot_P62113 [chloroplast] -> O2, oxygen [chloroplast] + 4 H+, proton [thylakoidLumen] + 2 Plastoquinol-9 [chloroplast]
   Genes: ATTanz_1_CG10300 and ATTanz_1_CG10500 and ATTanz_1_CG11030 and ATTanz_1_CG11360 and ATTanz_1_1G15490 and ATTanz_1_1G42390 and ATTanz_1_1G59910 and ATTanz_1_1G70640 and ATTanz_1_2G14190 and ATTanz_1_2G29960 and ATTanz_1_3G30260 and ATTanz_1_3G46540 and ATTanz_1_4G28350 and AtCg00070 and AtCg00080 and AtCg00220 and AtCg00270 and AtCg00300 and AtCg00550 and AtCg00560 and AtCg00570 and AtCg00580 and AtCg00690 and AtCg00700
   KEGG R09503; MetaNetX MNXR112923

3381. photosystem II, EC 1.10.3.9
   2 H2O, water [chloroplast] + 4 H+, proton [chloroplast] + 4 Photon [chloroplast] + 2 Plastoquinone-9 [chloroplast] + 0.00847227 prot_G00024 [chloroplast] + 0.00585607 prot_G00137 [chloroplast] + 0.00852701 prot_G00232 [chloroplast] + 0.0043989 prot_G00284 [chloroplast] + 0.00411388 prot_G00503 [chloroplast] + 0.00354605 prot_G00579 [chloroplast] + 0.0105973 prot_G00800 [chloroplast] + 0.00334461 prot_G00816 [chloroplast] + 0.00721216 prot_G01079 [chloroplast] + 0.0033811 prot_G01568 [chloroplast] + 0.0118793 prot_G01589 [chloroplast] + 0.0266649 prot_G01619 [chloroplast] + 0.0170967 prot_G01731 [chloroplast] + 0.0144323 prot_P56761 [chloroplast] + 0.00342562 prot_P56779 [chloroplast] + 0.00150243 prot_P56781 [chloroplast] + 0.0025454 prot_P56782 [chloroplast] + 0.00239724 prot_P56790 [chloroplast] + 0.00163125 prot_P60129 [chloroplast] + 0.00139477 prot_P61839 [chloroplast] + 0.00161446 prot_P62095 [chloroplast] + 0.00152104 prot_P62100 [chloroplast] + 0.00138054 prot_P62109 [chloroplast] + 0.00172321 prot_P62113 [chloroplast] -> O2, oxygen [chloroplast] + 4 H+, proton [thylakoidLumen] + 2 Plastoquinol-9 [chloroplast]
   Genes: ATTanz_1_CG10300 and ATTanz_1_CG10500 and ATTanz_1_CG10940 and ATTanz_1_CG11450 and ATTanz_1_1G15490 and ATTanz_1_1G42390 and ATTanz_1_1G59910 and ATTanz_1_1G70640 and ATTanz_1_2G14190 and ATTanz_1_2G29960 and ATTanz_1_3G30260 and ATTanz_1_3G46540 and ATTanz_1_4G28350 and AtCg00070 and AtCg00080 and AtCg00220 and AtCg00270 and AtCg00300 and AtCg00550 and AtCg00560 and AtCg00570 and AtCg00580 and AtCg00690 and AtCg00700
   KEGG R09503; MetaNetX MNXR112923

3382. photosystem II, EC 1.10.3.9
   2 H2O, water [chloroplast] + 4 H+, proton [chloroplast] + 4 Photon [chloroplast] + 2 Plastoquinone-9 [chloroplast] + 0.00847227 prot_G00024 [chloroplast] + 0.00585607 prot_G00137 [chloroplast] + 0.00852701 prot_G00232 [chloroplast] + 0.0043989 prot_G00284 [chloroplast] + 0.00411388 prot_G00503 [chloroplast] + 0.00354605 prot_G00579 [chloroplast] + 0.0105973 prot_G00800 [chloroplast] + 0.00334461 prot_G00816 [chloroplast] + 0.00721216 prot_G01079 [chloroplast] + 0.0118793 prot_G01589 [chloroplast] + 0.0266649 prot_G01619 [chloroplast] + 0.0170967 prot_G01639 [chloroplast] + 0.0033811 prot_G01722 [chloroplast] + 0.0144323 prot_P56761 [chloroplast] + 0.00342562 prot_P56779 [chloroplast] + 0.00150243 prot_P56781 [chloroplast] + 0.0025454 prot_P56782 [chloroplast] + 0.00239724 prot_P56790 [chloroplast] + 0.00163125 prot_P60129 [chloroplast] + 0.00139477 prot_P61839 [chloroplast] + 0.00161446 prot_P62095 [chloroplast] + 0.00152104 prot_P62100 [chloroplast] + 0.00138054 prot_P62109 [chloroplast] + 0.00172321 prot_P62113 [chloroplast] -> O2, oxygen [chloroplast] + 4 H+, proton [thylakoidLumen] + 2 Plastoquinol-9 [chloroplast]
   Genes: ATTanz_1_CG10300 and ATTanz_1_CG10500 and ATTanz_1_CG10930 and ATTanz_1_CG11460 and ATTanz_1_1G15490 and ATTanz_1_1G42390 and ATTanz_1_1G59910 and ATTanz_1_1G70640 and ATTanz_1_2G14190 and ATTanz_1_2G29960 and ATTanz_1_3G30260 and ATTanz_1_3G46540 and ATTanz_1_4G28350 and AtCg00070 and AtCg00080 and AtCg00220 and AtCg00270 and AtCg00300 and AtCg00550 and AtCg00560 and AtCg00570 and AtCg00580 and AtCg00690 and AtCg00700
   KEGG R09503; MetaNetX MNXR112923

3383. photosystem II, EC 1.10.3.9
   2 H2O, water [chloroplast] + 4 H+, proton [chloroplast] + 4 Photon [chloroplast] + 2 Plastoquinone-9 [chloroplast] + 0.00847227 prot_G00024 [chloroplast] + 0.00585607 prot_G00137 [chloroplast] + 0.00852701 prot_G00232 [chloroplast] + 0.0043989 prot_G00284 [chloroplast] + 0.00411388 prot_G00503 [chloroplast] + 0.00354605 prot_G00579 [chloroplast] + 0.0105973 prot_G00800 [chloroplast] + 0.00334461 prot_G00816 [chloroplast] + 0.00721216 prot_G01079 [chloroplast] + 0.0170967 prot_G01673 [chloroplast] + 0.0266649 prot_G01696 [chloroplast] + 0.0118793 prot_G01706 [chloroplast] + 0.0033811 prot_G01740 [chloroplast] + 0.0144323 prot_P56761 [chloroplast] + 0.00342562 prot_P56779 [chloroplast] + 0.00150243 prot_P56781 [chloroplast] + 0.0025454 prot_P56782 [chloroplast] + 0.00239724 prot_P56790 [chloroplast] + 0.00163125 prot_P60129 [chloroplast] + 0.00139477 prot_P61839 [chloroplast] + 0.00161446 prot_P62095 [chloroplast] + 0.00152104 prot_P62100 [chloroplast] + 0.00138054 prot_P62109 [chloroplast] + 0.00172321 prot_P62113 [chloroplast] -> O2, oxygen [chloroplast] + 4 H+, proton [thylakoidLumen] + 2 Plastoquinol-9 [chloroplast]
   Genes: ATTanz_1_CG10190 and ATTanz_1_CG10590 and ATTanz_1_CG11160 and ATTanz_1_CG11250 and ATTanz_1_1G15490 and ATTanz_1_1G42390 and ATTanz_1_1G59910 and ATTanz_1_1G70640 and ATTanz_1_2G14190 and ATTanz_1_2G29960 and ATTanz_1_3G30260 and ATTanz_1_3G46540 and ATTanz_1_4G28350 and AtCg00070 and AtCg00080 and AtCg00220 and AtCg00270 and AtCg00300 and AtCg00550 and AtCg00560 and AtCg00570 and AtCg00580 and AtCg00690 and AtCg00700
   KEGG R09503; MetaNetX MNXR112923

3384. photosystem II, EC 1.10.3.9
   2 H2O, water [chloroplast] + 4 H+, proton [chloroplast] + 4 Photon [chloroplast] + 2 Plastoquinone-9 [chloroplast] + 0.00847227 prot_G00024 [chloroplast] + 0.00585607 prot_G00137 [chloroplast] + 0.00852701 prot_G00232 [chloroplast] + 0.0043989 prot_G00284 [chloroplast] + 0.00411388 prot_G00503 [chloroplast] + 0.00354605 prot_G00579 [chloroplast] + 0.0105973 prot_G00800 [chloroplast] + 0.00334461 prot_G00816 [chloroplast] + 0.00721216 prot_G01079 [chloroplast] + 0.0033811 prot_G01664 [chloroplast] + 0.0266649 prot_G01696 [chloroplast] + 0.0118793 prot_G01706 [chloroplast] + 0.0170967 prot_G01717 [chloroplast] + 0.0144323 prot_P56761 [chloroplast] + 0.00342562 prot_P56779 [chloroplast] + 0.00150243 prot_P56781 [chloroplast] + 0.0025454 prot_P56782 [chloroplast] + 0.00239724 prot_P56790 [chloroplast] + 0.00163125 prot_P60129 [chloroplast] + 0.00139477 prot_P61839 [chloroplast] + 0.00161446 prot_P62095 [chloroplast] + 0.00152104 prot_P62100 [chloroplast] + 0.00138054 prot_P62109 [chloroplast] + 0.00172321 prot_P62113 [chloroplast] -> O2, oxygen [chloroplast] + 4 H+, proton [thylakoidLumen] + 2 Plastoquinol-9 [chloroplast]
   Genes: ATTanz_1_CG10190 and ATTanz_1_CG10590 and ATTanz_1_CG11150 and ATTanz_1_CG11260 and ATTanz_1_1G15490 and ATTanz_1_1G42390 and ATTanz_1_1G59910 and ATTanz_1_1G70640 and ATTanz_1_2G14190 and ATTanz_1_2G29960 and ATTanz_1_3G30260 and ATTanz_1_3G46540 and ATTanz_1_4G28350 and AtCg00070 and AtCg00080 and AtCg00220 and AtCg00270 and AtCg00300 and AtCg00550 and AtCg00560 and AtCg00570 and AtCg00580 and AtCg00690 and AtCg00700
   KEGG R09503; MetaNetX MNXR112923

3385. photosystem II, EC 1.10.3.9
   2 H2O, water [chloroplast] + 4 H+, proton [chloroplast] + 4 Photon [chloroplast] + 2 Plastoquinone-9 [chloroplast] + 0.00847227 prot_G00024 [chloroplast] + 0.00585607 prot_G00137 [chloroplast] + 0.00852701 prot_G00232 [chloroplast] + 0.0043989 prot_G00284 [chloroplast] + 0.00411388 prot_G00503 [chloroplast] + 0.00354605 prot_G00579 [chloroplast] + 0.0105973 prot_G00800 [chloroplast] + 0.00334461 prot_G00816 [chloroplast] + 0.00721216 prot_G01079 [chloroplast] + 0.0266649 prot_G01619 [chloroplast] + 0.0170967 prot_G01639 [chloroplast] + 0.0033811 prot_G01684 [chloroplast] + 0.0118793 prot_G01706 [chloroplast] + 0.0144323 prot_P56761 [chloroplast] + 0.00342562 prot_P56779 [chloroplast] + 0.00150243 prot_P56781 [chloroplast] + 0.0025454 prot_P56782 [chloroplast] + 0.00239724 prot_P56790 [chloroplast] + 0.00163125 prot_P60129 [chloroplast] + 0.00139477 prot_P61839 [chloroplast] + 0.00161446 prot_P62095 [chloroplast] + 0.00152104 prot_P62100 [chloroplast] + 0.00138054 prot_P62109 [chloroplast] + 0.00172321 prot_P62113 [chloroplast] -> O2, oxygen [chloroplast] + 4 H+, proton [thylakoidLumen] + 2 Plastoquinol-9 [chloroplast]
   Genes: ATTanz_1_CG10190 and ATTanz_1_CG10500 and ATTanz_1_CG10930 and ATTanz_1_CG11570 and ATTanz_1_1G15490 and ATTanz_1_1G42390 and ATTanz_1_1G59910 and ATTanz_1_1G70640 and ATTanz_1_2G14190 and ATTanz_1_2G29960 and ATTanz_1_3G30260 and ATTanz_1_3G46540 and ATTanz_1_4G28350 and AtCg00070 and AtCg00080 and AtCg00220 and AtCg00270 and AtCg00300 and AtCg00550 and AtCg00560 and AtCg00570 and AtCg00580 and AtCg00690 and AtCg00700
   KEGG R09503; MetaNetX MNXR112923

3386. photosystem II, EC 1.10.3.9
   2 H2O, water [chloroplast] + 4 H+, proton [chloroplast] + 4 Photon [chloroplast] + 2 Plastoquinone-9 [chloroplast] + 0.00847227 prot_G00024 [chloroplast] + 0.00585607 prot_G00137 [chloroplast] + 0.00852701 prot_G00232 [chloroplast] + 0.0043989 prot_G00284 [chloroplast] + 0.00411388 prot_G00503 [chloroplast] + 0.00354605 prot_G00579 [chloroplast] + 0.0105973 prot_G00800 [chloroplast] + 0.00334461 prot_G00816 [chloroplast] + 0.00721216 prot_G01079 [chloroplast] + 0.0118793 prot_G01575 [chloroplast] + 0.0033811 prot_G01636 [chloroplast] + 0.0266649 prot_G01696 [chloroplast] + 0.0170967 prot_G01731 [chloroplast] + 0.0144323 prot_P56761 [chloroplast] + 0.00342562 prot_P56779 [chloroplast] + 0.00150243 prot_P56781 [chloroplast] + 0.0025454 prot_P56782 [chloroplast] + 0.00239724 prot_P56790 [chloroplast] + 0.00163125 prot_P60129 [chloroplast] + 0.00139477 prot_P61839 [chloroplast] + 0.00161446 prot_P62095 [chloroplast] + 0.00152104 prot_P62100 [chloroplast] + 0.00138054 prot_P62109 [chloroplast] + 0.00172321 prot_P62113 [chloroplast] -> O2, oxygen [chloroplast] + 4 H+, proton [thylakoidLumen] + 2 Plastoquinol-9 [chloroplast]
   Genes: ATTanz_1_CG10110 and ATTanz_1_CG10590 and ATTanz_1_CG11040 and ATTanz_1_CG11450 and ATTanz_1_1G15490 and ATTanz_1_1G42390 and ATTanz_1_1G59910 and ATTanz_1_1G70640 and ATTanz_1_2G14190 and ATTanz_1_2G29960 and ATTanz_1_3G30260 and ATTanz_1_3G46540 and ATTanz_1_4G28350 and AtCg00070 and AtCg00080 and AtCg00220 and AtCg00270 and AtCg00300 and AtCg00550 and AtCg00560 and AtCg00570 and AtCg00580 and AtCg00690 and AtCg00700
   KEGG R09503; MetaNetX MNXR112923

3387. photosystem II, EC 1.10.3.9
   2 H2O, water [chloroplast] + 4 H+, proton [chloroplast] + 4 Photon [chloroplast] + 2 Plastoquinone-9 [chloroplast] + 0.00847227 prot_G00024 [chloroplast] + 0.00585607 prot_G00137 [chloroplast] + 0.00852701 prot_G00232 [chloroplast] + 0.0043989 prot_G00284 [chloroplast] + 0.00411388 prot_G00503 [chloroplast] + 0.00354605 prot_G00579 [chloroplast] + 0.0105973 prot_G00800 [chloroplast] + 0.00334461 prot_G00816 [chloroplast] + 0.00721216 prot_G01079 [chloroplast] + 0.0118793 prot_G01575 [chloroplast] + 0.0170967 prot_G01601 [chloroplast] + 0.0266649 prot_G01696 [chloroplast] + 0.0033811 prot_G01722 [chloroplast] + 0.0144323 prot_P56761 [chloroplast] + 0.00342562 prot_P56779 [chloroplast] + 0.00150243 prot_P56781 [chloroplast] + 0.0025454 prot_P56782 [chloroplast] + 0.00239724 prot_P56790 [chloroplast] + 0.00163125 prot_P60129 [chloroplast] + 0.00139477 prot_P61839 [chloroplast] + 0.00161446 prot_P62095 [chloroplast] + 0.00152104 prot_P62100 [chloroplast] + 0.00138054 prot_P62109 [chloroplast] + 0.00172321 prot_P62113 [chloroplast] -> O2, oxygen [chloroplast] + 4 H+, proton [thylakoidLumen] + 2 Plastoquinol-9 [chloroplast]
   Genes: ATTanz_1_CG10110 and ATTanz_1_CG10590 and ATTanz_1_CG11030 and ATTanz_1_CG11460 and ATTanz_1_1G15490 and ATTanz_1_1G42390 and ATTanz_1_1G59910 and ATTanz_1_1G70640 and ATTanz_1_2G14190 and ATTanz_1_2G29960 and ATTanz_1_3G30260 and ATTanz_1_3G46540 and ATTanz_1_4G28350 and AtCg00070 and AtCg00080 and AtCg00220 and AtCg00270 and AtCg00300 and AtCg00550 and AtCg00560 and AtCg00570 and AtCg00580 and AtCg00690 and AtCg00700
   KEGG R09503; MetaNetX MNXR112923

3388. photosystem II, EC 1.10.3.9
   2 H2O, water [chloroplast] + 4 H+, proton [chloroplast] + 4 Photon [chloroplast] + 2 Plastoquinone-9 [chloroplast] + 0.00847227 prot_G00024 [chloroplast] + 0.00585607 prot_G00137 [chloroplast] + 0.00852701 prot_G00232 [chloroplast] + 0.0043989 prot_G00284 [chloroplast] + 0.00411388 prot_G00503 [chloroplast] + 0.00354605 prot_G00579 [chloroplast] + 0.0105973 prot_G00800 [chloroplast] + 0.00334461 prot_G00816 [chloroplast] + 0.00721216 prot_G01079 [chloroplast] + 0.0033811 prot_G01664 [chloroplast] + 0.0266649 prot_G01698 [chloroplast] + 0.0118793 prot_G01726 [chloroplast] + 0.0167511 prot_G01767 [chloroplast] + 0.0144323 prot_P56761 [chloroplast] + 0.00342562 prot_P56779 [chloroplast] + 0.00150243 prot_P56781 [chloroplast] + 0.0025454 prot_P56782 [chloroplast] + 0.00239724 prot_P56790 [chloroplast] + 0.00163125 prot_P60129 [chloroplast] + 0.00139477 prot_P61839 [chloroplast] + 0.00161446 prot_P62095 [chloroplast] + 0.00152104 prot_P62100 [chloroplast] + 0.00138054 prot_P62109 [chloroplast] + 0.00172321 prot_P62113 [chloroplast] -> O2, oxygen [chloroplast] + 4 H+, proton [thylakoidLumen] + 2 Plastoquinol-9 [chloroplast]
   Genes: ATTanz_1_CG10040 and ATTanz_1_CG10540 and ATTanz_1_CG11260 and ATTanz_1_CG11350 and ATTanz_1_1G15490 and ATTanz_1_1G42390 and ATTanz_1_1G59910 and ATTanz_1_1G70640 and ATTanz_1_2G14190 and ATTanz_1_2G29960 and ATTanz_1_3G30260 and ATTanz_1_3G46540 and ATTanz_1_4G28350 and AtCg00070 and AtCg00080 and AtCg00220 and AtCg00270 and AtCg00300 and AtCg00550 and AtCg00560 and AtCg00570 and AtCg00580 and AtCg00690 and AtCg00700
   KEGG R09503; MetaNetX MNXR112923

3389. photosystem II, EC 1.10.3.9
   2 H2O, water [chloroplast] + 4 H+, proton [chloroplast] + 4 Photon [chloroplast] + 2 Plastoquinone-9 [chloroplast] + 0.00847227 prot_G00024 [chloroplast] + 0.00585607 prot_G00137 [chloroplast] + 0.00852701 prot_G00232 [chloroplast] + 0.0043989 prot_G00284 [chloroplast] + 0.00411388 prot_G00503 [chloroplast] + 0.00354605 prot_G00579 [chloroplast] + 0.0105973 prot_G00800 [chloroplast] + 0.00334461 prot_G00816 [chloroplast] + 0.00721216 prot_G01079 [chloroplast] + 0.0170967 prot_G01673 [chloroplast] + 0.0266649 prot_G01698 [chloroplast] + 0.0118793 prot_G01726 [chloroplast] + 0.0033811 prot_G01765 [chloroplast] + 0.0144323 prot_P56761 [chloroplast] + 0.00342562 prot_P56779 [chloroplast] + 0.00150243 prot_P56781 [chloroplast] + 0.0025454 prot_P56782 [chloroplast] + 0.00239724 prot_P56790 [chloroplast] + 0.00163125 prot_P60129 [chloroplast] + 0.00139477 prot_P61839 [chloroplast] + 0.00161446 prot_P62095 [chloroplast] + 0.00152104 prot_P62100 [chloroplast] + 0.00138054 prot_P62109 [chloroplast] + 0.00172321 prot_P62113 [chloroplast] -> O2, oxygen [chloroplast] + 4 H+, proton [thylakoidLumen] + 2 Plastoquinol-9 [chloroplast]
   Genes: ATTanz_1_CG10040 and ATTanz_1_CG10540 and ATTanz_1_CG11250 and ATTanz_1_CG11360 and ATTanz_1_1G15490 and ATTanz_1_1G42390 and ATTanz_1_1G59910 and ATTanz_1_1G70640 and ATTanz_1_2G14190 and ATTanz_1_2G29960 and ATTanz_1_3G30260 and ATTanz_1_3G46540 and ATTanz_1_4G28350 and AtCg00070 and AtCg00080 and AtCg00220 and AtCg00270 and AtCg00300 and AtCg00550 and AtCg00560 and AtCg00570 and AtCg00580 and AtCg00690 and AtCg00700
   KEGG R09503; MetaNetX MNXR112923

3390. photosystem II, EC 1.10.3.9
   2 H2O, water [chloroplast] + 4 H+, proton [chloroplast] + 4 Photon [chloroplast] + 2 Plastoquinone-9 [chloroplast] + 0.00847227 prot_G00024 [chloroplast] + 0.00585607 prot_G00137 [chloroplast] + 0.00852701 prot_G00232 [chloroplast] + 0.0043989 prot_G00284 [chloroplast] + 0.00411388 prot_G00503 [chloroplast] + 0.00354605 prot_G00579 [chloroplast] + 0.00334461 prot_G00816 [chloroplast] + 0.00721216 prot_G01079 [chloroplast] + 0.0106338 prot_G01365 [chloroplast] + 0.0266649 prot_G01698 [chloroplast] + 0.0118793 prot_G01706 [chloroplast] + 0.0170967 prot_G01731 [chloroplast] + 0.0033811 prot_G01765 [chloroplast] + 0.0144323 prot_P56761 [chloroplast] + 0.00342562 prot_P56779 [chloroplast] + 0.00150243 prot_P56781 [chloroplast] + 0.0025454 prot_P56782 [chloroplast] + 0.00239724 prot_P56790 [chloroplast] + 0.00163125 prot_P60129 [chloroplast] + 0.00139477 prot_P61839 [chloroplast] + 0.00161446 prot_P62095 [chloroplast] + 0.00152104 prot_P62100 [chloroplast] + 0.00138054 prot_P62109 [chloroplast] + 0.00172321 prot_P62113 [chloroplast] -> O2, oxygen [chloroplast] + 4 H+, proton [thylakoidLumen] + 2 Plastoquinol-9 [chloroplast]
   Genes: ATTanz_1_CG10190 and ATTanz_1_CG10540 and ATTanz_1_CG11360 and ATTanz_1_CG11450 and ATTanz_1_1G15490 and ATTanz_1_1G42390 and ATTanz_1_1G59910 and ATTanz_1_1G70640 and ATTanz_1_2G14190 and ATTanz_1_2G29960 and ATTanz_1_3G30260 and ATTanz_1_4G28350 and ATTanz_1_5G66040 and AtCg00070 and AtCg00080 and AtCg00220 and AtCg00270 and AtCg00300 and AtCg00550 and AtCg00560 and AtCg00570 and AtCg00580 and AtCg00690 and AtCg00700
   KEGG R09503; MetaNetX MNXR112923

3391. photosystem II, EC 1.10.3.9
   2 H2O, water [chloroplast] + 4 H+, proton [chloroplast] + 4 Photon [chloroplast] + 2 Plastoquinone-9 [chloroplast] + 0.00847227 prot_G00024 [chloroplast] + 0.00585607 prot_G00137 [chloroplast] + 0.00852701 prot_G00232 [chloroplast] + 0.0043989 prot_G00284 [chloroplast] + 0.00411388 prot_G00503 [chloroplast] + 0.00354605 prot_G00579 [chloroplast] + 0.0105973 prot_G00800 [chloroplast] + 0.00334461 prot_G00816 [chloroplast] + 0.00721216 prot_G01079 [chloroplast] + 0.0266649 prot_G01698 [chloroplast] + 0.0118793 prot_G01726 [chloroplast] + 0.0170967 prot_G01731 [chloroplast] + 0.0033811 prot_G01740 [chloroplast] + 0.0144323 prot_P56761 [chloroplast] + 0.00342562 prot_P56779 [chloroplast] + 0.00150243 prot_P56781 [chloroplast] + 0.0025454 prot_P56782 [chloroplast] + 0.00239724 prot_P56790 [chloroplast] + 0.00163125 prot_P60129 [chloroplast] + 0.00139477 prot_P61839 [chloroplast] + 0.00161446 prot_P62095 [chloroplast] + 0.00152104 prot_P62100 [chloroplast] + 0.00138054 prot_P62109 [chloroplast] + 0.00172321 prot_P62113 [chloroplast] -> O2, oxygen [chloroplast] + 4 H+, proton [thylakoidLumen] + 2 Plastoquinol-9 [chloroplast]
   Genes: ATTanz_1_CG10040 and ATTanz_1_CG10540 and ATTanz_1_CG11160 and ATTanz_1_CG11450 and ATTanz_1_1G15490 and ATTanz_1_1G42390 and ATTanz_1_1G59910 and ATTanz_1_1G70640 and ATTanz_1_2G14190 and ATTanz_1_2G29960 and ATTanz_1_3G30260 and ATTanz_1_3G46540 and ATTanz_1_4G28350 and AtCg00070 and AtCg00080 and AtCg00220 and AtCg00270 and AtCg00300 and AtCg00550 and AtCg00560 and AtCg00570 and AtCg00580 and AtCg00690 and AtCg00700
   KEGG R09503; MetaNetX MNXR112923

3392. photosystem II, EC 1.10.3.9
   2 H2O, water [chloroplast] + 4 H+, proton [chloroplast] + 4 Photon [chloroplast] + 2 Plastoquinone-9 [chloroplast] + 0.00847227 prot_G00024 [chloroplast] + 0.00585607 prot_G00137 [chloroplast] + 0.00852701 prot_G00232 [chloroplast] + 0.0043989 prot_G00284 [chloroplast] + 0.00411388 prot_G00503 [chloroplast] + 0.00354605 prot_G00579 [chloroplast] + 0.0105973 prot_G00800 [chloroplast] + 0.00334461 prot_G00816 [chloroplast] + 0.00721216 prot_G01079 [chloroplast] + 0.0266649 prot_G01698 [chloroplast] + 0.0170967 prot_G01717 [chloroplast] + 0.0033811 prot_G01722 [chloroplast] + 0.0118793 prot_G01726 [chloroplast] + 0.0144323 prot_P56761 [chloroplast] + 0.00342562 prot_P56779 [chloroplast] + 0.00150243 prot_P56781 [chloroplast] + 0.0025454 prot_P56782 [chloroplast] + 0.00239724 prot_P56790 [chloroplast] + 0.00163125 prot_P60129 [chloroplast] + 0.00139477 prot_P61839 [chloroplast] + 0.00161446 prot_P62095 [chloroplast] + 0.00152104 prot_P62100 [chloroplast] + 0.00138054 prot_P62109 [chloroplast] + 0.00172321 prot_P62113 [chloroplast] -> O2, oxygen [chloroplast] + 4 H+, proton [thylakoidLumen] + 2 Plastoquinol-9 [chloroplast]
   Genes: ATTanz_1_CG10040 and ATTanz_1_CG10540 and ATTanz_1_CG11150 and ATTanz_1_CG11460 and ATTanz_1_1G15490 and ATTanz_1_1G42390 and ATTanz_1_1G59910 and ATTanz_1_1G70640 and ATTanz_1_2G14190 and ATTanz_1_2G29960 and ATTanz_1_3G30260 and ATTanz_1_3G46540 and ATTanz_1_4G28350 and AtCg00070 and AtCg00080 and AtCg00220 and AtCg00270 and AtCg00300 and AtCg00550 and AtCg00560 and AtCg00570 and AtCg00580 and AtCg00690 and AtCg00700
   KEGG R09503; MetaNetX MNXR112923

3393. photosystem II, EC 1.10.3.9
   2 H2O, water [chloroplast] + 4 H+, proton [chloroplast] + 4 Photon [chloroplast] + 2 Plastoquinone-9 [chloroplast] + 0.00847227 prot_G00024 [chloroplast] + 0.00585607 prot_G00137 [chloroplast] + 0.00852701 prot_G00232 [chloroplast] + 0.0043989 prot_G00284 [chloroplast] + 0.00411388 prot_G00503 [chloroplast] + 0.00354605 prot_G00579 [chloroplast] + 0.0105973 prot_G00800 [chloroplast] + 0.00334461 prot_G00816 [chloroplast] + 0.00721216 prot_G01079 [chloroplast] + 0.0033811 prot_G01684 [chloroplast] + 0.0170967 prot_G01717 [chloroplast] + 0.0118793 prot_G01726 [chloroplast] + 0.014829 prot_G01779 [chloroplast] + 0.0144323 prot_P56761 [chloroplast] + 0.00342562 prot_P56779 [chloroplast] + 0.00150243 prot_P56781 [chloroplast] + 0.0025454 prot_P56782 [chloroplast] + 0.00239724 prot_P56790 [chloroplast] + 0.00163125 prot_P60129 [chloroplast] + 0.00139477 prot_P61839 [chloroplast] + 0.00161446 prot_P62095 [chloroplast] + 0.00152104 prot_P62100 [chloroplast] + 0.00138054 prot_P62109 [chloroplast] + 0.00172321 prot_P62113 [chloroplast] -> O2, oxygen [chloroplast] + 4 H+, proton [thylakoidLumen] + 2 Plastoquinol-9 [chloroplast]
   Genes: ATTanz_1_CG10040 and ATTanz_1_CG10430 and ATTanz_1_CG11150 and ATTanz_1_CG11570 and ATTanz_1_1G15490 and ATTanz_1_1G42390 and ATTanz_1_1G59910 and ATTanz_1_1G70640 and ATTanz_1_2G14190 and ATTanz_1_2G29960 and ATTanz_1_3G30260 and ATTanz_1_3G46540 and ATTanz_1_4G28350 and AtCg00070 and AtCg00080 and AtCg00220 and AtCg00270 and AtCg00300 and AtCg00550 and AtCg00560 and AtCg00570 and AtCg00580 and AtCg00690 and AtCg00700
   KEGG R09503; MetaNetX MNXR112923

3394. photosystem II, EC 1.10.3.9
   2 H2O, water [chloroplast] + 4 H+, proton [chloroplast] + 4 Photon [chloroplast] + 2 Plastoquinone-9 [chloroplast] + 0.00847227 prot_G00024 [chloroplast] + 0.00585607 prot_G00137 [chloroplast] + 0.00852701 prot_G00232 [chloroplast] + 0.0043989 prot_G00284 [chloroplast] + 0.00411388 prot_G00503 [chloroplast] + 0.00354605 prot_G00579 [chloroplast] + 0.0105973 prot_G00800 [chloroplast] + 0.00334461 prot_G00816 [chloroplast] + 0.00721216 prot_G01079 [chloroplast] + 0.0106965 prot_G01588 [chloroplast] + 0.0033811 prot_G01636 [chloroplast] + 0.0167511 prot_G01767 [chloroplast] + 0.014829 prot_G01779 [chloroplast] + 0.0144323 prot_P56761 [chloroplast] + 0.00342562 prot_P56779 [chloroplast] + 0.00150243 prot_P56781 [chloroplast] + 0.0025454 prot_P56782 [chloroplast] + 0.00239724 prot_P56790 [chloroplast] + 0.00163125 prot_P60129 [chloroplast] + 0.00139477 prot_P61839 [chloroplast] + 0.00161446 prot_P62095 [chloroplast] + 0.00152104 prot_P62100 [chloroplast] + 0.00138054 prot_P62109 [chloroplast] + 0.00172321 prot_P62113 [chloroplast] -> O2, oxygen [chloroplast] + 4 H+, proton [thylakoidLumen] + 2 Plastoquinol-9 [chloroplast]
   Genes: ATTanz_1_CG10360 and ATTanz_1_CG10430 and ATTanz_1_CG11040 and ATTanz_1_CG11350 and ATTanz_1_1G15490 and ATTanz_1_1G42390 and ATTanz_1_1G59910 and ATTanz_1_1G70640 and ATTanz_1_2G14190 and ATTanz_1_2G29960 and ATTanz_1_3G30260 and ATTanz_1_3G46540 and ATTanz_1_4G28350 and AtCg00070 and AtCg00080 and AtCg00220 and AtCg00270 and AtCg00300 and AtCg00550 and AtCg00560 and AtCg00570 and AtCg00580 and AtCg00690 and AtCg00700
   KEGG R09503; MetaNetX MNXR112923

3395. photosystem II, EC 1.10.3.9
   2 H2O, water [chloroplast] + 4 H+, proton [chloroplast] + 4 Photon [chloroplast] + 2 Plastoquinone-9 [chloroplast] + 0.00847227 prot_G00024 [chloroplast] + 0.00585607 prot_G00137 [chloroplast] + 0.00852701 prot_G00232 [chloroplast] + 0.0043989 prot_G00284 [chloroplast] + 0.00411388 prot_G00503 [chloroplast] + 0.00354605 prot_G00579 [chloroplast] + 0.0105973 prot_G00800 [chloroplast] + 0.00334461 prot_G00816 [chloroplast] + 0.00721216 prot_G01079 [chloroplast] + 0.0106965 prot_G01588 [chloroplast] + 0.0170967 prot_G01601 [chloroplast] + 0.0033811 prot_G01765 [chloroplast] + 0.014829 prot_G01779 [chloroplast] + 0.0144323 prot_P56761 [chloroplast] + 0.00342562 prot_P56779 [chloroplast] + 0.00150243 prot_P56781 [chloroplast] + 0.0025454 prot_P56782 [chloroplast] + 0.00239724 prot_P56790 [chloroplast] + 0.00163125 prot_P60129 [chloroplast] + 0.00139477 prot_P61839 [chloroplast] + 0.00161446 prot_P62095 [chloroplast] + 0.00152104 prot_P62100 [chloroplast] + 0.00138054 prot_P62109 [chloroplast] + 0.00172321 prot_P62113 [chloroplast] -> O2, oxygen [chloroplast] + 4 H+, proton [thylakoidLumen] + 2 Plastoquinol-9 [chloroplast]
   Genes: ATTanz_1_CG10360 and ATTanz_1_CG10430 and ATTanz_1_CG11030 and ATTanz_1_CG11360 and ATTanz_1_1G15490 and ATTanz_1_1G42390 and ATTanz_1_1G59910 and ATTanz_1_1G70640 and ATTanz_1_2G14190 and ATTanz_1_2G29960 and ATTanz_1_3G30260 and ATTanz_1_3G46540 and ATTanz_1_4G28350 and AtCg00070 and AtCg00080 and AtCg00220 and AtCg00270 and AtCg00300 and AtCg00550 and AtCg00560 and AtCg00570 and AtCg00580 and AtCg00690 and AtCg00700
   KEGG R09503; MetaNetX MNXR112923

3396. photosystem II, EC 1.10.3.9
   2 H2O, water [chloroplast] + 4 H+, proton [chloroplast] + 4 Photon [chloroplast] + 2 Plastoquinone-9 [chloroplast] + 0.00847227 prot_G00024 [chloroplast] + 0.00585607 prot_G00137 [chloroplast] + 0.00852701 prot_G00232 [chloroplast] + 0.0043989 prot_G00284 [chloroplast] + 0.00411388 prot_G00503 [chloroplast] + 0.00354605 prot_G00579 [chloroplast] + 0.0105973 prot_G00800 [chloroplast] + 0.00334461 prot_G00816 [chloroplast] + 0.00721216 prot_G01079 [chloroplast] + 0.0033811 prot_G01568 [chloroplast] + 0.0106965 prot_G01588 [chloroplast] + 0.0170967 prot_G01731 [chloroplast] + 0.014829 prot_G01779 [chloroplast] + 0.0144323 prot_P56761 [chloroplast] + 0.00342562 prot_P56779 [chloroplast] + 0.00150243 prot_P56781 [chloroplast] + 0.0025454 prot_P56782 [chloroplast] + 0.00239724 prot_P56790 [chloroplast] + 0.00163125 prot_P60129 [chloroplast] + 0.00139477 prot_P61839 [chloroplast] + 0.00161446 prot_P62095 [chloroplast] + 0.00152104 prot_P62100 [chloroplast] + 0.00138054 prot_P62109 [chloroplast] + 0.00172321 prot_P62113 [chloroplast] -> O2, oxygen [chloroplast] + 4 H+, proton [thylakoidLumen] + 2 Plastoquinol-9 [chloroplast]
   Genes: ATTanz_1_CG10360 and ATTanz_1_CG10430 and ATTanz_1_CG10940 and ATTanz_1_CG11450 and ATTanz_1_1G15490 and ATTanz_1_1G42390 and ATTanz_1_1G59910 and ATTanz_1_1G70640 and ATTanz_1_2G14190 and ATTanz_1_2G29960 and ATTanz_1_3G30260 and ATTanz_1_3G46540 and ATTanz_1_4G28350 and AtCg00070 and AtCg00080 and AtCg00220 and AtCg00270 and AtCg00300 and AtCg00550 and AtCg00560 and AtCg00570 and AtCg00580 and AtCg00690 and AtCg00700
   KEGG R09503; MetaNetX MNXR112923

3397. photosystem II, EC 1.10.3.9
   2 H2O, water [chloroplast] + 4 H+, proton [chloroplast] + 4 Photon [chloroplast] + 2 Plastoquinone-9 [chloroplast] + 0.00847227 prot_G00024 [chloroplast] + 0.00585607 prot_G00137 [chloroplast] + 0.00852701 prot_G00232 [chloroplast] + 0.0043989 prot_G00284 [chloroplast] + 0.00411388 prot_G00503 [chloroplast] + 0.00354605 prot_G00579 [chloroplast] + 0.0105973 prot_G00800 [chloroplast] + 0.00334461 prot_G00816 [chloroplast] + 0.00721216 prot_G01079 [chloroplast] + 0.0106965 prot_G01588 [chloroplast] + 0.0170967 prot_G01639 [chloroplast] + 0.0033811 prot_G01722 [chloroplast] + 0.014829 prot_G01779 [chloroplast] + 0.0144323 prot_P56761 [chloroplast] + 0.00342562 prot_P56779 [chloroplast] + 0.00150243 prot_P56781 [chloroplast] + 0.0025454 prot_P56782 [chloroplast] + 0.00239724 prot_P56790 [chloroplast] + 0.00163125 prot_P60129 [chloroplast] + 0.00139477 prot_P61839 [chloroplast] + 0.00161446 prot_P62095 [chloroplast] + 0.00152104 prot_P62100 [chloroplast] + 0.00138054 prot_P62109 [chloroplast] + 0.00172321 prot_P62113 [chloroplast] -> O2, oxygen [chloroplast] + 4 H+, proton [thylakoidLumen] + 2 Plastoquinol-9 [chloroplast]
   Genes: ATTanz_1_CG10360 and ATTanz_1_CG10430 and ATTanz_1_CG10930 and ATTanz_1_CG11460 and ATTanz_1_1G15490 and ATTanz_1_1G42390 and ATTanz_1_1G59910 and ATTanz_1_1G70640 and ATTanz_1_2G14190 and ATTanz_1_2G29960 and ATTanz_1_3G30260 and ATTanz_1_3G46540 and ATTanz_1_4G28350 and AtCg00070 and AtCg00080 and AtCg00220 and AtCg00270 and AtCg00300 and AtCg00550 and AtCg00560 and AtCg00570 and AtCg00580 and AtCg00690 and AtCg00700
   KEGG R09503; MetaNetX MNXR112923

3398. photosystem II, EC 1.10.3.9
   2 H2O, water [chloroplast] + 4 H+, proton [chloroplast] + 4 Photon [chloroplast] + 2 Plastoquinone-9 [chloroplast] + 0.00847227 prot_G00024 [chloroplast] + 0.00585607 prot_G00137 [chloroplast] + 0.00852701 prot_G00232 [chloroplast] + 0.0043989 prot_G00284 [chloroplast] + 0.00411388 prot_G00503 [chloroplast] + 0.00354605 prot_G00579 [chloroplast] + 0.0105973 prot_G00800 [chloroplast] + 0.00334461 prot_G00816 [chloroplast] + 0.00721216 prot_G01079 [chloroplast] + 0.0118793 prot_G01589 [chloroplast] + 0.0033811 prot_G01636 [chloroplast] + 0.0170967 prot_G01673 [chloroplast] + 0.0266649 prot_G01696 [chloroplast] + 0.0144323 prot_P56761 [chloroplast] + 0.00342562 prot_P56779 [chloroplast] + 0.00150243 prot_P56781 [chloroplast] + 0.0025454 prot_P56782 [chloroplast] + 0.00239724 prot_P56790 [chloroplast] + 0.00163125 prot_P60129 [chloroplast] + 0.00139477 prot_P61839 [chloroplast] + 0.00161446 prot_P62095 [chloroplast] + 0.00152104 prot_P62100 [chloroplast] + 0.00138054 prot_P62109 [chloroplast] + 0.00172321 prot_P62113 [chloroplast] -> O2, oxygen [chloroplast] + 4 H+, proton [thylakoidLumen] + 2 Plastoquinol-9 [chloroplast]
   Genes: ATTanz_1_CG10300 and ATTanz_1_CG10590 and ATTanz_1_CG11040 and ATTanz_1_CG11250 and ATTanz_1_1G15490 and ATTanz_1_1G42390 and ATTanz_1_1G59910 and ATTanz_1_1G70640 and ATTanz_1_2G14190 and ATTanz_1_2G29960 and ATTanz_1_3G30260 and ATTanz_1_3G46540 and ATTanz_1_4G28350 and AtCg00070 and AtCg00080 and AtCg00220 and AtCg00270 and AtCg00300 and AtCg00550 and AtCg00560 and AtCg00570 and AtCg00580 and AtCg00690 and AtCg00700
   KEGG R09503; MetaNetX MNXR112923

Subsystem: Lightreactions